blankName (saracardoso/Metabolic_Models): Nicotinate and nicotinamide metabolism
Organism: Homo sapiens
32 reactions and 48 genes.

1. MAR00712, EC 1.1.1.42
   isocitrate + NADP+ => AKG + CO2 + NADPH  (peroxisome)
   Genes: IDH1 or IDH2
   Evidence: PMID 15173171, 10521434 Closed in the default model.

2. MAR03992, EC 1.6.2.2
   2 ferricytochrome B5 + NADH => 2 ferrocytochrome B5 + H+ + NAD+  (cytosol)
   Genes: CYB5R4 or CYB5R3 or CYB5R1 or CYB5R2 or CYB5R5
   Evidence: PMID 2500149, 6841358, 7294831, 8143727 Closed in the default model.

3. MAR04228, EC 1.13.11.6
   3-hydroxyanthranilate + O2 => 2-amino-3-carboxymuconate semialdehyde + H+  (cytosol)
   Genes: HAAO
   Evidence: PMID 12007609

4. MAR04263, EC 3.6.1.22
   H2O + NAD+ => AMP + 2 H+ + nicotinamide D-ribonucleotide  (cytosol)
   Genes: NUDT12 Closed in the default model.

5. MAR04259, EC 3.5.1.42
   H2O + nicotinamide D-ribonucleotide => H+ + NH3 + nicotinate ribonucleotide  (cytosol)
   Evidence: PMID 7021549

6. MAR04252, EC 3.1.3.5
   H2O + nicotinate ribonucleotide => nicotinate D-ribonucleoside + Pi  (cytosol)
   Genes: ACP3 or NT5C2 or NT5C1A or NT5C3A or NT5C or NT5E or NT5C3B or RBAK or NT5C1B or NT5M or NT5C1B-RDH14
   Evidence: PMID 11690631, 17405878, 6284244, 7999131

7. MAR04253
   ATP + nicotinate D-ribonucleoside => ADP + H+ + nicotinate ribonucleotide  (cytosol)
   Genes: NMRK2 or NMRK1

8. MAR04254, EC 2.4.2.11
   H+ + nicotinate + PRPP <=> nicotinate ribonucleotide + PPi  (cytosol)
   Genes: NAPRT
   Evidence: PMID 17604275

9. MAR04257, EC 2.7.7.1, 2.7.7.18
   ATP + H+ + nicotinate ribonucleotide => deamido-NAD + PPi  (cytosol)
   Genes: NMNAT2 or NMNAT3 or NMNAT1 Closed in the default model.

10. MAR04255, EC 3.6.1.22, 3.6.1.9
   deamido-NAD + H2O => AMP + 2 H+ + nicotinate ribonucleotide  (cytosol)
   Genes: NUDT12 or ENPP3 or ENPP1
   Evidence: PMID 11579996, 11946484 Closed in the default model.

11. MAR04260, EC 6.3.5.1
   ATP + deamido-NAD + glutamine + H2O => AMP + glutamate + H+ + NAD+ + PPi  (cytosol)
   Genes: NADSYN1
   Evidence: PMID 11947665, 12547821, 2107886 Closed in the default model.

12. MAR04261, EC 6.3.5.1
   ATP + deamido-NAD + NH3 => AMP + NAD+ + PPi  (cytosol)
   Genes: NADSYN1 Closed in the default model.

13. MAR04662, EC 2.4.2.1
   nicotinate D-ribonucleoside + Pi => H+ + nicotinate + ribose-1-phosphate  (cytosol)
   Genes: PNP
   Evidence: PMID 2301, 37803

14. MAR08791, EC 2.4.2.1
   H+ + nicotinamide + ribose-1-phosphate <=> nicotinamide ribonucleoside + Pi  (cytosol)
   Genes: PNP

15. MAR04265, EC 2.7.1.22
   ATP + nicotinamide ribonucleoside => ADP + H+ + nicotinamide D-ribonucleotide  (cytosol)
   Genes: NMRK2 or NMRK1

16. MAR04262, EC 2.4.2.12
   nicotinamide D-ribonucleotide + PPi <=> H+ + nicotinamide + PRPP  (cytosol)
   Genes: NAMPT
   Evidence: PMID 12555668, 1443581, 14612543, 4344987, 6176238

17. MAR07676, EC 2.1.1.1
   nicotinamide + SAM => 1-methylnicotinamide + SAH  (cytosol)
   Genes: NNMT

18. MAR04251, EC 2.4.2.19
   2 H+ + PRPP + quinolinate => CO2 + nicotinate ribonucleotide + PPi  (cytosol)
   Genes: QPRT
   Evidence: PMID 17868694 Closed in the default model.

19. MAR04264, EC 3.1.3.5
   H2O + nicotinamide D-ribonucleotide => nicotinamide ribonucleoside + Pi  (cytosol)
   Genes: ACP3 or NT5C2 or NT5C1A or NT5C3A or NT5C or NT5E or NT5C3B or NT5C1B or NT5M or NT5C1B-RDH14 Closed in the default model.

20. Nicotinamide-Nucleotide Adenylyltransferase (MAR01542), EC 2.7.4.6
   ATP + H+ + nicotinamide D-ribonucleotide => NAD+ + PPi  (cytosol)
   Genes: NMNAT2 or NMNAT3

21. MAR04267, EC 2.7.7.1
   ATP + H+ + nicotinamide D-ribonucleotide => NAD+ + PPi  (mitochondria)
   Genes: NMNAT2 or NMNAT3 or NMNAT1 Closed in the default model.

22. MAR04269, EC 2.7.1.23
   ATP + NAD+ => ADP + H+ + NADP+  (cytosol)
   Genes: NADK or NADK2
   Evidence: PMID 11594753

23. MAR04270, EC 3.1.3.2
   H2O + NADP+ => NAD+ + Pi  (cytosol)
   Genes: ACP3 or ACP5 or ACP4 or ACP1 or PXYLP1 or ACP6 or ACP7 Closed in the default model.

24. MAR04276, EC 2.7.7.1
   ATP + H+ + nicotinate ribonucleotide => deamido-NAD + PPi  (nucleus)
   Genes: NMNAT1 Closed in the default model.

25. MAR04278, EC 6.3.5.1
   ATP + deamido-NAD + NH3 => AMP + NAD+ + PPi  (nucleus)
   Genes: NADSYN1 Closed in the default model.

26. MAR07142, EC 3.2.2.5
   H2O + NAD+ => ADP-ribose + H+ + nicotinamide  (extracellular)
   Genes: CD38 or BST1 Closed in the default model.

27. MAR07143, EC 3.2.2.5
   H2O + NAD+ => ADP-ribose + H+ + nicotinamide  (cytosol)
   Genes: CD38 or BST1 Closed in the default model.

28. MAR07623, EC 2.4.2.31
   [protein]-L-arginine + NAD+ => [protein]-omega-N-(ADP-D-ribosyl)-L-arginine + H+ + nicotinamide  (cytosol)
   Genes: SIRT6 or ART4 or ART1 or ART3 or ART5

29. MAR07625, EC 2.4.2.31
   [protein]-L-arginine + H2O + NAD+ => [protein] + H+ + N(omega)-(ADP-D-ribosyl)-L-arginine + nicotinamide  (cytosol)
   Genes: SIRT6 or ART4 or ART1 or ART3 or ART5

30. MAR07627, EC 3.2.2.5
   H2O + NADP+ => ADP-ribose-2-phosphate + H+ + nicotinamide  (cytosol)
   Genes: CD38 or BST1 Closed in the default model.

31. MAR08788, EC 3.2.2.5
   H2O + NADP+ => ADP-ribose-2-phosphate + H+ + nicotinamide  (extracellular)
   Genes: CD38 or BST1

32. MAR08790, EC 2.7.7.1
   ATP + H+ + nicotinamide D-ribonucleotide => NAD+ + PPi  (nucleus)
   Genes: NMNAT1 Closed in the default model.